One subsystem of smallmodel (opencobra/cobratoolbox), a genome-scale metabolic model of an organism or community that the file does not name: 3 reactions.
The model file names no subsystems; reactions are grouped by the subsystem or pathway that their identifiers have in BiGG, VMH, KEGG or MetaCyc, so a group may be only a fragment of its pathway.

reaction | equation | compartment | EC | gene rule | PMID
Glycolate Dehydrogenase (NADP), Mitochondrial | NADPH + Glyoxylate => NADP+ + Glycolate C2H3O3 | mitochondrion | 1.1.1.79 | - | -
Hydroxypyruvate Decarboxylase, Mitochondria | Hydroxypyruvate => CO2 + Glycolaldehyde | mitochondrion | 4.1.1.40 | - | -
Glycolaldehyde Dehydrogenase, Mitochondrial | H2O + NAD+ + Glycolaldehyde => NADH + Glycolate C2H3O3 | mitochondrion | 1.2.1.21 | - | -

Subsystem: Glyoxylate and dicarboxylate metabolism